Pathway: Acarbose and validamycin biosynthesis - Arthrobacter sp. EM1
KEGG pathway arte00525
Organism: Arthrobacter sp. EM1 (Prokaryotes > Bacteria > Actinomycetota > Arthrobacter)
The steps and any description are KEGG's general ones. This genome's genes are matched to them by orthology.
Only part of this genome's gene assignments is listed here.
Class: Metabolism > Biosynthesis of other secondary metabolites

[Reactions]
* dTDP-glucose => dTDP-4-oxo-6-deoxy-D-glucose. dTDP-glucose <=> dTDP-4-oxo-6-deoxy-D-glucose + H2O (R06513, EC 4.2.1.46). Catalysed by dTDP-glucose 4,6-dehydratase: rfbB (QI450_10115).
